Fluorobenzoate degradation in Salmonella paratyphi C (strain RKS4594)
Subsystem of Path2Models BMID000000141924, a genome-scale metabolic model of Salmonella paratyphi C (strain RKS4594). It holds 2 reactions and 1 gene.
The model assigns no subsystems; reactions are grouped by the KEGG pathway of their KEGG reaction, so a group may be only a fragment of its pathway. Arrows are two-way because the pipeline did not curate directions.

reaction | equation | compartment | EC | gene rule | PMID
4-fluoromuconolactone lactonohydrolase | H2O + 4-Fluoromuconolactone ⇌ 2 H(+) + maleylacetate + fluoride | intracellular | 3.1.1.45 | SPC_4075 | -
5-fluoromuconolactone lactonohydrolase | H2O + 5-Fluoromuconolactone ⇌ 2 H(+) + maleylacetate + fluoride | intracellular | 3.1.1.45 | SPC_4075 | -